# Ribosome biogenesis in eukaryotes - Streptomyces sp. RPA4-2
KEGG pathway srpz03008
Organism: Streptomyces sp. RPA4-2 (Prokaryotes > Bacteria > Actinomycetota > Streptomyces)
The steps and any description are KEGG's general ones. This genome's genes are matched to them by orthology.
Class: Genetic Information Processing > Translation

Genes
  rnc (HEP85_28455): (GenBank) ribonuclease III [K03685; EC 3.1.26.3]
  orn (HEP85_15515): (GenBank) oligoribonuclease [K13288; EC 3.1.-.-]
